One subsystem of OptFlux repository model iJN746, a genome-scale metabolic model of Pseudomonas putida KT2440: 9 reactions and 45 genes.

1. ATP synthase (four protons for one ATP) (periplasm), EC 3.6.3.14
   ADP [cytoplasm] + Phosphate [cytoplasm] + 4 H+ [periplasm] ⇌ ATP [cytoplasm] + 3 H+ [cytoplasm] + H2O [cytoplasm]
   Genes: PP_5412 and PP_5413 and PP_5414 and PP_5415 and PP_5416 and PP_5417 and PP_5418 and PP_5419

2. cytochrome oxidase bd (ubiquinol-8: 2 protons) (periplasm)
   2 H+ [cytoplasm] + 0.5 O2 [cytoplasm] + Ubiquinol-8 [cytoplasm] → H2O [cytoplasm] + Ubiquinone-8 [cytoplasm] + 2 H+ [periplasm]
   Genes: PP_4650 and PP_4651

3. cytochrome oxidase bo3 (ubiquinol-8: 4 protons) (periplasm)
   4 H+ [cytoplasm] + 0.5 O2 [cytoplasm] + Ubiquinol-8 [cytoplasm] → H2O [cytoplasm] + Ubiquinone-8 [cytoplasm] + 4 H+ [periplasm]
   Genes: PP_0812 and PP_0813 and PP_0814 and PP_0815

4. NADH dehydrogenase (ubiquinone-8 & 3 protons) (periplasm), EC 1.6.5.3
   4 H+ [cytoplasm] + NADH [cytoplasm] + Ubiquinone-8 [cytoplasm] → NAD+ [cytoplasm] + Ubiquinol-8 [cytoplasm] + 3 H+ [periplasm]
   Genes: PP_4119 and PP_4120 and PP_4121 and PP_4122 and PP_4123 and PP_4124 and PP_4125 and PP_4126 and PP_4127 and PP_4128 and PP_4129 and PP_4130 and PP_4131

5. NADH dehydrogenase (ubiquinone-8 )
   H+ + NADH + Ubiquinone-8 → NAD+ + Ubiquinol-8  (cytoplasm)
   Genes: PP_0626

6. inorganic diphosphatase, EC 3.6.1.1
   H2O + Diphosphate → H+ + 2 Phosphate  (cytoplasm)
   Genes: PP_0538

7. polyphosphate kinase
   ATP + Diphosphate ⇌ ADP + Inorganic triphosphate  (cytoplasm)
   Genes: PP_5217

8. ubiquinol---cytochrome-c reductase
   2 Ferricytochrome c [cytoplasm] + 2 H+ [cytoplasm] + Ubiquinol-8 [cytoplasm] → 2 Ferrocytochrome c [cytoplasm] + Ubiquinone-8 [cytoplasm] + 2 H+ [periplasm]
   Genes: PP_1317 and PP_1318 and PP_1319

9. cytochrome-c oxidase (2 protons)
   2 Ferrocytochrome c + 0.5 O2 → 2 Ferricytochrome c + H2O  (cytoplasm)
   Genes: (PP_4250 and PP_4251 and PP_4252 and PP_4253) or (PP_4255 and PP_4256 and PP_4257 and PP_4258) or (PP_0103 and PP_0104 and PP_0105 and PP_0106)

Subsystem: Oxidative Phosphorylation